Pathway: Novobiocin biosynthesis - Mesorhizobium sp. ANAO-SY3R2
KEGG pathway mess00401
Organism: Mesorhizobium sp. ANAO-SY3R2 (Prokaryotes > Bacteria > Alphaproteobacteria > Mesorhizobium)
Genes are placed on KEGG's reference pathway by orthology. The organism may not use every step.
Class: Metabolism > Biosynthesis of other secondary metabolites

## Reactions
* L-Tyrosine <=> 3-(4-Hydroxyphenyl)pyruvate. L-Tyrosine + 2-Oxoglutarate <=> 3-(4-Hydroxyphenyl)pyruvate + L-Glutamate (R00734, EC 2.6.1.1, 2.6.1.9). Catalysed by aspartate aminotransferase: ABSY17_09355; histidinol-phosphate aminotransferase: hisC (ABSY17_06590), ABSY17_17930.
* Prephenate => 3-(4-Hydroxyphenyl)pyruvate. Prephenate + NAD+ <=> 3-(4-Hydroxyphenyl)pyruvate + CO2 + NADH + H+ (R01728, EC 1.3.1.12). Catalysed by cyclohexadieny/prephenate dehydrogenase: ABSY17_06595.
